One subsystem of AGORA2 Cellulomonas massiliensis JC225, a genome-scale metabolic model of Cellulomonas massiliensis JC225, version 2.01: 3 reactions and 4 genes.

- Coenzyme A + proton + L-malate ⇌ Acetyl-CoA + glyoxylate + Water in the cytosol. Glyoxylate synthase, reversible (EC 2.3.3.9), encoded by HGCM_RS04465.
- glyoxylate + Water + Nicotinamide adenine dinucleotide → 2 proton + Nicotinamide adenine dinucleotide - reduced + oxalate(2-) in the cytosol. Glyoxylate Oxidase, encoded by HGCM_RS03495 or HGCM_RS17580.
- 2-phosphonatoglycolate(3-) + Water → glycolate + hydrogenphosphate in the cytosol. Phosphoglycolate Phosphatase (EC 3.1.3.18), encoded by HGCM_RS14580.

Subsystem: Glyoxylate and dicarboxylate metabolism